# Cardiolipin Biosynthesis CL(10:0/10:0/16:0/22:0) (PW003550)

Organism: Saccharomyces cerevisiae S288C
Source: YMDB

## Reactions of these enzymes among the pathway's metabolites
1. PA(10:0/10:0) + Hydrogen Ion + Cytidine triphosphate => Pyrophosphate + CDP-DG(10:0/10:0); enzyme: Phosphatidate cytidylyltransferase (CDS1), Phosphatidate cytidylyltransferase, mitochondrial (TAM41)
2. CDP-DG(10:0/10:0) + Glycerol 3-phosphate => PGP(10:0/10:0) + hydron + Cytidine monophosphate; enzyme: CDP-diacylglycerol--glycerol-3-phosphate 3-phosphatidyltransferase (PGS1)
3. PGP(10:0/10:0) + water => phosphate + PG(10:0/10:0); enzyme: Phosphatidylglycerophosphatase GEP4, mitochondrial (GEP4)
4. PG(10:0/10:0) + CDP-DG(16:0/22:0) => Cytidine monophosphate + Hydrogen Ion + CL(10:0/10:0/16:0/22:0); enzyme: Cardiolipin synthase (CRD1)
5. CL(10:0/10:0/16:0/22:0) => 1-MLCL(0:0/10:0/16:0/22:0); enzyme: Cld1p (N1P9W4)
6. 2-MLCL(10:0/16:0/22:0/0:0) => CL(10:0/10:0/16:0/22:0); enzyme: Taz1p (N1NWI7)

## Proteins
Probable 1-acyl-sn-glycerol-3-phosphate acyltransferase (SLC1, YDL052C, P33333); Glycerol-3-phosphate O-acyltransferase 1 (GPT1, YBL011W, P32784); Glycerol-3-phosphate O-acyltransferase 2 (GPT2, YKR067W, P36148); Lysophospholipid acyltransferase (ALE1, YOR175C, Q08548); CDP-diacylglycerol--glycerol-3-phosphate 3-phosphatidyltransferase (PGS1, YCL004W, P25578); Phosphatidate cytidylyltransferase (CDS1, YBR029C, P38221); Cardiolipin synthase (CRD1, YDL142C, Q07560); Lipase 5 (TGL5, YOR081C, Q12043); Lipase 4 (TGL4, YKR089C, P36165); Phosphatidylglycerophosphatase GEP4, mitochondrial (GEP4, YHR100C, P38812); Taz1p (N1NWI7); Cld1p (N1P9W4); Mitochondrial distribution and morphology protein 35 (MDM35, YKL053C-A, O60200); Mitochondrial distribution and morphology protein 10 (MDM10, YAL010C, P18409); Maintenance of mitochondrial morphology protein 1 (MMM1, YLL006W, P41800); Mitochondrial distribution and morphology protein 34 (MDM34, YGL219C, P53083); Phosphatidate cytidylyltransferase, mitochondrial (TAM41, YGR046W, P53230); Protein UPS1, mitochondrial (UPS1, YLR193C, Q05776); Lysophosphatidic acid:oleoyl-CoA acyltransferase 1 (LOA1, YPR139C, Q06508); Mitochondrial distribution and morphology protein 12 (MDM12, YOL009C, Q92328)

## Metabolites
Coenzyme A; Glycerol 3-phosphate; Pyrophosphate; LPA(16:0/0:0); Cytidine triphosphate; Palmityl-CoA; Dihydroxyacetone phosphate; Cytidine monophosphate; NADPH; NADP; hexadec-2-enoyl-CoA; palmitoyl-CoA; hydron; water; phosphate; PA(16:0/16:1(9Z)); CL(10:0/10:0/16:0/22:0); 1-MLCL(0:0/10:0/16:0/22:0); 2-MLCL(10:0/16:0/22:0/0:0); CDP-DG(10:0/10:0); CDP-DG(16:0/22:0); PA(10:0/10:0); Glycerone phosphate; PG(10:0/10:0); PGP(10:0/10:0)